478749.18 (emmamglass/ProbioticsAndWomensHealth): Chlorocyclohexane and chlorobenzene degradation
Organism: Marvinbryantia formatexigens DSM 14469
8 reactions and 4 genes.
The model file names no subsystems; reactions are grouped by the subsystem or pathway that their identifiers have in BiGG, VMH, KEGG or MetaCyc, so a group may be only a fragment of its pathway.
Identifiers like tce:A3L02_08800 are KEGG genes, often of other species, which seem to stand in for this genome's matching genes.

reaction | equation | compartment | EC | gene rule | PMID
Chloroacetic acid halidohydrolase | H2O + Chloroacetic acid <-> Cl- + H+ + Glycolate | cytosol | 3.8.1.2, 3.8.1.3 | tce:A3L02_08800 or emt:CPZ25_003275 | -
4-Chlorophenol,Nadph:Oxygen Oxidoreductase (6-Hydroxylating) | p-Chlorophenol + NADPH + O2 + H+ -> 4-Chlorocatechol + H2O + NADP | cytosol | 1.14.13.-, 1.14.13.20, 1.14.13.7 | rdi:CMV14_05145 | -
2,4-dichlorophenol,NADPH:oxygen oxidoreductase(6-hydroxylating) | 2,4-Dichlorophenol + NADPH + O2 + H+ -> 3,5-Dichlorocatechol + H2O + NADP | cytosol | 1.14.13.20 | rdi:CMV14_05145 | -
4-carboxymethylenebut-2-en-4-olide lactonohydrolase | trans-4-Carboxymethylenebut-2-en-4-olide + H2O <-> Maleylacetate + H+ | cytosol | 3.1.1.45 | llu:AKJ09_01258 | -
4-Carboxymethylenebut-2-en-4-olide lactonohydrolase | 4-Carboxymethylenebut-2-en-4-olide + H2O <-> H+ + Maleylacetate | cytosol | 3.1.1.45 | llu:AKJ09_01258 | -
4-carboxymethylenebut-2-en-4-olide lactonohydrolase | 2,5-Dichloro-carboxymethylenebut-2-en-4-olide + H2O -> 2,5-Dichloro-4-oxohex-2-enedioate + H+ | cytosol | 3.1.1.45 | llu:AKJ09_01258 | -
2,3,5-trichlorodienelactone lactonohydrolase | 2,3,5-Trichlorodienelactone + H2O -> 2,3,5-Trichloromaleylacetate + H+ | cytosol | 3.1.1.45 | llu:AKJ09_01258 | -
Protoanemonin lactonohydrolase | Protoanemonin + H2O <-> cis-Acetylacrylate + H+ | cytosol | 3.1.1.45 | llu:AKJ09_01258 | -

Genes: tce:A3L02_08800, emt:CPZ25_003275, rdi:CMV14_05145, llu:AKJ09_01258